One subsystem of . (ModelSEED/MicrobiomeNotebooks), a genome-scale metabolic model of Parabacteroides merdae ATCC 43184: 7 reactions and 6 genes.
The model file names no subsystems; reactions are grouped by the subsystem or pathway that their identifiers have in BiGG, VMH, KEGG or MetaCyc, so a group may be only a fragment of its pathway.

- ATP + Ala-Ala + UDP-N-acetylmuramoyl-L-alanyl-gamma-D-glutamyl-L-lysine -> ADP + Phosphate + H+ + UDPMurAc(oyl-L-Ala-D-gamma-Glu-L-Lys-D-Ala-D-Ala) in the cytosol. UDP-N-acetylmuramoyl-L-alanyl-D-glutamyl-L-lysine:alanyl-D-alanine (EC 6.3.2.10), encoded by JJMMAK_13225 or JJMMAK_13570.
- Undecaprenylphosphate + UDPMurAc(oyl-L-Ala-D-gamma-Glu-L-Lys-D-Ala-D-Ala) <-> UMP + MurAc(oyl-L-Ala-D-gamma-Glu-L-Lys-D-Ala-D-Ala)-diphospho- undecaprenol in the cytosol. UDPMurAc(oyl-L-Ala-D-gamma-Glu-L-Lys-D-Ala-D-Ala):undecaprenyl-phosphate phospho-N-acetylmuramoyl-pentapeptide-transferase (EC 2.7.8.13), encoded by JJMMAK_12900.
- Undecaprenylphosphate + UDP-N-acetylmuramoyl-L-alanyl-D-glutamyl-6-carboxy-L-lysyl-D-alanyl- D-alanine <-> UMP + Undecaprenyl-diphospho-N-acetylmuramoyl-L-alanyl-D-glutamyl-meso-2-6-diaminopimeloyl-D-alanyl-D-alanine in the cytosol. UDP-N-acetylmuramoyl-L-alanyl-gamma-D-glutamyl-meso-2,6-diaminopimeloyl-D-alanyl-D-alanine:undecaprenyl-phosphate phospho-N-acetylmuramoyl-pentapeptide-transferase (EC 2.7.8.13), encoded by JJMMAK_12900.
- UDP-N-acetylglucosamine + Undecaprenyl-diphospho-N-acetylmuramoyl-L-alanyl-D-glutamyl-meso-2-6-diaminopimeloyl-D-alanyl-D-alanine <-> UDP + Undecaprenyl-diphospho-N-acetylmuramoyl--N-acetylglucosamine-L-ala-D-glu-meso-2-6-diaminopimeloyl-D-ala-D-ala in the cytosol. UDP-N-acetyl-D-glucosamine:undecaprenyl-diphospho-N-acetylmuramoyl-L-alanyl-gamma-D-glutamyl-meso-2,6-diaminopimeloyl-D-alanyl-D-alanine 4-beta-N-acetylglucosaminlytransferase (EC 2.4.1.227), encoded by JJMMAK_12885.
- UDP-N-acetylglucosamine + MurAc(oyl-L-Ala-D-gamma-Glu-L-Lys-D-Ala-D-Ala)-diphospho- undecaprenol <-> UDP + Undecaprenyl-diphospho-N-acetylmuramoyl-(N-acetylglucosamine)-L-alanyl-gamma-D-glutamyl-L-lysyl-D-alanyl-D-alanine in the cytosol. UDP-N-acetyl-D-glucosamine:N-acetyl-alpha-D-muramyl(oyl-L-Ala-gamma-D-Glu-L-Lys-D-Ala-D-Ala)-diphosphoundecaprenol 4-beta-N-acetylglucosaminlytransferase (EC 2.4.1.227), encoded by JJMMAK_12885.
- ATP + NH3 + Undecaprenyl-diphospho-N-acetylmuramoyl-(N-acetylglucosamine)-L-alanyl-gamma-D-glutamyl-L-lysyl-D-alanyl-D-alanine -> ADP + Phosphate + H+ + Undecaprenyl-diphospho-N-acetylmuramoyl-(N-acetylglucosamine)-L-alanyl-D-isoglutaminyl-L-lysyl-D-alanyl-D-alanine in the cytosol. Undecaprenyl-diphospho-N-acetylmuramoyl-(N-acetylglucosamine)-L-alanyl-gamma-D-glutamyl-L-lysyl-D-alanyl-D-alanine:ammonia ligase (ADP-forming) (EC 6.3.5.-), encoded by JJMMAK_10150.
- H2O + Bactoprenyl diphosphate -> Phosphate + 2 H+ + Undecaprenylphosphate in the cytosol. Undecaprenyl-diphosphate phosphohydrolase (EC 3.6.1.27), encoded by JJMMAK_12045.

Genes: JJMMAK_12885, JJMMAK_12900, JJMMAK_10150, JJMMAK_13225, JJMMAK_13570, JJMMAK_12045

Subsystem: Peptidoglycan biosynthesis